Path2Models BMID000000140429: Phenylalanine metabolism
Organism: Streptococcus pneumoniae (strain Hungary19A-6)
9 reactions and 8 genes.
The model assigns no subsystems; reactions are grouped by the KEGG pathway of their KEGG reaction, so a group may be only a fragment of its pathway. Arrows are two-way because the pipeline did not curate directions.

1. acetaldehyde:NAD+ oxidoreductase (CoA-acetylating), EC 1.2.1.10
   H(+) + NADH(2-) + acetyl-CoA(4-) ⇌ CoA + acetaldehyde + NAD(+)  (intracellular)
   Genes: SPH_2179 or MetaCyc_GHY0_2143_MONOMER

2. (S)-3-hydroxyacyl-CoA:NAD+ oxidoreductase, EC 1.1.1.157, 1.1.1.35
   H(+) + NADH(2-) + 3-oxoadipyl-CoA(5-) ⇌ 3-hydroxyadipyl-CoA + NAD(+)  (intracellular)

3. Phenylethylalcohol:NAD+ oxidoreductase, EC 1.1.1.1, 1.1.1.90
   H(+) + NADH(2-) + phenylacetaldehyde ⇌ 2-phenylethanol + NAD(+)  (intracellular)
   Genes: MetaCyc_GHY0_1938_MONOMER or MetaCyc_GHY0_2174_MONOMER or MetaCyc_GHY0_394_MONOMER or MetaCyc_GHY0_2143_MONOMER

4. 2-oxepin-2(3H)-ylideneacetyl-CoA hydrolyase, EC 3.7.1.16
   H2O + oxepin-CoA ⇌ 3-oxo-5,6-dehydrosuberyl-CoA semialdehyde  (intracellular)

5. 3-oxo-5,6-dehydrosuberyl-CoA semialdehyde:NADP+ oxidoreductase, EC 1.17.1.7
   H2O + 3-oxo-5,6-dehydrosuberyl-CoA semialdehyde + NADP(+) ⇌ 2 H(+) + 3-oxo-5,6-dehydrosuberyl-CoA + NADPH  (intracellular)

6. 2-(1,2-epoxy-1,2-dihydrophenyl)acetyl-CoA isomerase, EC 5.3.3.18
   oxepin-CoA ⇌ 2-(1,2-epoxy-1,2-dihydrophenyl)acetyl-CoA  (intracellular)
   Genes: MetaCyc_GHY0_514_MONOMER

7. phenylacetyl-CoA:oxygen oxidoreductase (1,2-epoxidizing), EC 1.14.13.149
   H2O + 2-(1,2-epoxy-1,2-dihydrophenyl)acetyl-CoA + NADP(+) ⇌ H(+) + dioxygen + phenylacetyl-CoA(4-) + NADPH  (intracellular)

8. Phenylacetate:CoA ligase, EC 6.2.1.-, 6.2.1.30
   diphosphate(3-) + AMP + phenylacetyl-CoA(4-) ⇌ CoA + ATP + phenylacetate  (intracellular)

9. L-Phenylalanine:2-oxoglutarate aminotransferase, EC 2.6.1.1, 2.6.1.24, 2.6.1.42, 2.6.1.5, 2.6.1.57, 2.6.1.58, 2.6.1.60, 2.6.1.7, 2.6.1.9
   2-oxoglutarate + L-phenylalanine ⇌ keto-phenylpyruvate + L-glutamate  (intracellular)
   Genes: MetaCyc_GHY0_133_MONOMER or MetaCyc_GHY0_1627_MONOMER